One subsystem of AGORA2 Enterococcus faecalis ERV62, a genome-scale metabolic model of Enterococcus faecalis ERV62, version 2.01: 13 reactions and 19 genes.

reaction | equation | compartment | EC | gene rule | PMID
Amide hydrolase | Amide + H2O ⇌ R total + Ammonium | cytosol | - | HMPREF1335_RS15205 or HMPREF1335_RS13805 | -
cyclic 2,3-diphosphoglycerate synthase | 2,3-bisphosphonato-D-glycerate(5-) + ATP + H+ ⇌ ADP + Cyclic 2,3-bisphospho-D-glycerate + phosphate | cytosol | - | WP_002367570.1 or HMPREF1335_RS08655 | -
D-Glyceraldehyde 3-phosphate phosphatase | L-arginine + Glyceraldehyde 3-phosphate ⇌ H+ + L-N2-(2-Carboxyethyl)arginine + phosphate | cytosol | - | WP_002356562.1 or HMPREF1335_RS11585 or HMPREF1335_RS13930 or WP_002357969.1 | -
Carboxylic Acid Dissociation | CO2 + H2O ⇌ H+ + Bicarbonate | cytosol | 4.2.1.1 | WP_002381850.1 | -
S-Adenosyl-L-Methionine:tRNA Guanine N7-Methyltransferase; | tRNA-Containing-N7-Methylguanine + S-Adenosyl-L-homocysteine + H+ ⇌ tRNA-Guanine + S-Adenosyl-L-methionine | cytosol | 2.1.1.33 | WP_002387062.1 | -
alcohol:NAD+ oxidoreductase | 2-Hydroxymethylnaphthalene + NAD+ ⇌ 2-Naphthaldehyde + H+ + NADH | cytosol | - | WP_002382342.1 or HMPREF1335_RS07195 or HMPREF1335_RS10070 or WP_002359028.1 or HMPREF1335_RS10435 | -
alcohol:NAD+ oxidoreductase | 1-Hydroxymethylnaphthalene + NAD+ ⇌ 1-Naphthaldehyde + H+ + NADH | cytosol | - | HMPREF1335_RS10435 or WP_002359028.1 or HMPREF1335_RS10070 or WP_002382342.1 or HMPREF1335_RS07195 | -
primary_alcohol:NAD+ oxidoreductase | Primary alcohol + NAD+ ⇌ Aldehyde + H+ + NADH | cytosol | - | HMPREF1335_RS10435 or HMPREF1335_RS10070 or WP_002359028.1 or WP_002382342.1 or HMPREF1335_RS07195 | -
[Acetyl-CoA carboxylase] phosphate phosphohydrolase | [Acetyl-CoA carboxylase] phosphate + H2O ⇌ [Acetyl-CoA carboxylase] + H+ + phosphate | cytosol | - | WP_002383276.1 | -
Peroxidase (Multiple Substrates) | Hydrogen peroxide + methanol → formaldehyde + 2 H2O | cytosol | 1.11.1.21, 1.11.1.6, 1.11.1.7 | WP_002379460.1 or HMPREF1335_RS07020 | -
Secondary_alcohol:NAD+ oxidoreductase | Secondary alcohol + NAD+ ⇌ H+ + Ketone + NADH | cytosol | - | WP_002382342.1 or HMPREF1335_RS07195 or HMPREF1335_RS10435 or HMPREF1335_RS10070 or WP_002359028.1 | -
CTP:D-Tagatose 6-Phosphate 1-Phosphotransferase | D-tagatofuranose 6-phosphate(2-) + CTP ⇌ D-tagatofuranose 1,6-bisphosphate(4-) + CDP + H+ | cytosol | - | HMPREF1335_RS19320 | -
ITP:D-Tagatose 6-Phosphate 1-Phosphotransferase | D-tagatofuranose 6-phosphate(2-) + ITP(3-) ⇌ D-tagatofuranose 1,6-bisphosphate(4-) + H+ + IDP(3-) | cytosol | - | HMPREF1335_RS19320 | -

Genes: HMPREF1335_RS15205, HMPREF1335_RS13805, WP_002367570.1, HMPREF1335_RS08655, WP_002356562.1, HMPREF1335_RS11585, HMPREF1335_RS13930, WP_002357969.1, WP_002381850.1, WP_002387062.1, WP_002382342.1, HMPREF1335_RS07195, HMPREF1335_RS10070, WP_002359028.1, HMPREF1335_RS10435, WP_002383276.1, WP_002379460.1, HMPREF1335_RS07020, HMPREF1335_RS19320

Subsystem: Miscellaneous